One subsystem of AGORA2 Escherichia coli 95 0941, a genome-scale metabolic model of Escherichia coli 95 0941, version 2.01: 29 reactions and 48 genes.

reaction | equation | compartment | EC | gene rule | PMID
2-dehydro-3-deoxy-D-pentonate aldolase | 2-Dehydro-3-deoxy-L-pentonate <=> glycolaldehyde + Pyruvate | cytosol | - | WP_001198699.1 | -
2-Dehydro-3-deoxy-D-fuconate glycolaldehyde | 2-Dehydro-3-deoxy-D-fuconate <=> (R)-lactaldehyde + Pyruvate | cytosol | - | WP_001198699.1 | -
lacaldehyde reductase (R-propane-1,2-diol forming) | H+ + (R)-lactaldehyde + NADH <=> (R)-propane-1,2-diol + NAD+ | cytosol | 1.1.1.77 | WP_000013588.1 or EC950941_RS0120320 | -
arabinose-5-phosphate isomerase | D-ribulose 5-phosphate(2-) <=> D-Arabinose 5-phosphate | cytosol | 5.3.1.13 | EC950941_RS0122585 or EC950941_RS0120540 | -
ATP:D-arabinose 5-phosphotransferase | D-Arabinose + ATP <=> ADP + D-Arabinose 5-phosphate + H+ | cytosol | - | EC950941_RS0102320 | -
altronate hydrolase | D-Altronate => 2-Dehydro-3-deoxy-D-gluconate + H2O | cytosol | 4.2.1.7 | WP_001199376.1 or EC950941_RS0122015 | -
2-dehydro-3-deoxygluconokinase | 2-Dehydro-3-deoxy-D-gluconate + ATP => 2-Dehydro-3-deoxy-D-gluconate 6-phosphate + ADP + H+ | cytosol | 2.7.1.178, 2.7.1.45 | EC950941_RS0101425 | -
2-deoxy-D-gluconate 3-dehydrogenase | 2-Dehydro-3-deoxy-D-gluconate + NAD+ <=> 2,5-Diketo-3-deoxy-D-gluconate + H+ + NADH | cytosol | - | WP_000603518.1 or EC950941_RS0120535 | -
L-arabinose isomerase | L-arabinose <=> L-Ribulose | cytosol | 5.3.1.4 | (EC950941_RS0106400 or WP_000151734.1) or (EC950941_RS0114515 or WP_001170701.1 or EC950941_RS0116790 or EC950941_RS0116675) | -
2-deoxy-D-gluconate 3-dehydrogenase | 2-Deoxy-D-gluconate + NAD+ <=> 3-Dehydro-2-deoxy-D-gluconate + H+ + NADH | cytosol | - | EC950941_RS0120535 or WP_000603518.1 | -
D ribose aldose ketose isomerase | D-ribose <=> D-ribulose | cytosol | - | EC950941_RS0112730 | -
L-Galactono-1,4-lactone:oxygen 3-oxidoreductase | L-Galactono-1,4-lactone + O2 <=> L-ascorbate + Hydrogen peroxide + H+ | cytosol | - | WP_000853969.1 | -
D-Galactono-1,4-lactone hydroxyacylhydrolase | gamma-D-Galactonolactone + H2O <=> D-Galactonate + H+ | cytosol | - | WP_000635545.1 | -
ATP:D-galacturonate 1-phosphotransferase | ATP + D-Galacturonate <=> ADP + D-Galacturonate 1-phosphate | cytosol | - | WP_001295424.1 | -
glucuronate isomerase (D-glucuronate) | D-glucuronate <=> D-Fructuronate | cytosol | 5.3.1.12 | EC950941_RS0122020 or WP_000187441.1 | -
Mannonate oxidoreductase | D-Mannonate + NAD+ <=> D-Fructuronate + H+ + NADH | cytosol | 1.1.1.57 | (EC950941_RS0114040 or EC950941_RS0105630 or WP_000848214.1 or WP_000527751.1) or WP_000208220.1 | -
glucuronate isomerase (D-galacturonate) | D-Galacturonate <=> D-Tagaturonate | cytosol | 5.3.1.12 | EC950941_RS0122020 or WP_000187441.1 | -
tagaturonate reductase | D-Altronate + NAD+ <=> H+ + NADH + D-Tagaturonate | cytosol | 1.1.1.58 | WP_000854624.1 or EC950941_RS0113895 | -
3-keto-L-gulonate 6-phosphate decarboxylase | 3-keto-L-gulonate-6-phosphate + H+ => CO2 + L-Xylulose 5-phosphate | cytosol | 4.1.1.85 | EC950941_RS0105070 | -
L-ribulose-5-phosphate 3-epimerase | L-Ribulose 5-phosphate <=> L-Xylulose 5-phosphate | cytosol | 5.1.3.22, 5.-.-.- | 869674.3.109_38.peg | -
D-mannonate hydrolyase | D-Mannonate => 2-Dehydro-3-deoxy-D-gluconate + H2O | cytosol | 4.2.1.8 | WP_000438591.1 or EC950941_RS0105625 | -
ATP:D-ribulose-5-phosphate 1-phosphotransferase | ATP + D-ribulose 5-phosphate(2-) <=> ADP + H+ + D-Ribulose 1,5-bisphosphate | cytosol | 2.7.1.19 | WP_001274680.1 or EC950941_RS0106045 | -
L-ribulose-phosphate 4-epimerase | L-Ribulose 5-phosphate <=> D-xylulose 5-phosphate(2-) | cytosol | 5.1.3.4 | WP_000888668.1 or WP_001170846.1 or EC950941_RS0106395 | -
Rhamnulokinase | ATP + L-xylulose <=> ADP + H+ + L-Xylulose 1-phosphate | cytosol | 2.7.1.5 | WP_000144052.1 or EC950941_RS0103540 | -
UDP-glucose 4,6-hydro-lyase (UDP-4-dehydro-6-deoxy-D-glucose-forming) | UDPglucose <=> H2O + UDP-4-dehydro-6-deoxy-D-glucose | cytosol | - | EC950941_RS0105625 or WP_000438591.1 | -
UDPglucoseNAD+ oxidoreductase | H2O + 2 NAD+ + UDPglucose <=> 3 H+ + 2 NADH + UDP-D-glucuronate | cytosol | 1.1.1.22 | WP_000704804.1 or EC950941_RS0116690 | -
xylose isomerase | aldehydo-D-xylose <=> D-xylulose | cytosol | 5.3.1.5 | (EC950941_RS0101620 or WP_001149592.1) or (WP_000790009.1 or EC950941_RS0104190) | -
3-Dehydro-L-gulonate:NAD+ 2-oxidoreductase | 3-dehydro-L-gulonate + NADP+ <=> (4R,5S)-4,5,6-trihydroxy-2,3-dioxohexanoate + H+ + NADPH | cytosol | 1.1.1.130 | EC950941_RS0101670 or EC950941_RS0101670 | -
2,3 dioxo-L-gulonate reductase | (4R,5S)-4,5,6-trihydroxy-2,3-dioxohexanoate + H+ + NADH => 3-dehydro-L-gulonate + NAD+ | cytosol | 1.1.1.- | EC950941_RS0101670 or EC950941_RS0101670 | -

Genes: WP_001198699.1, EC950941_RS0101670, EC950941_RS0122585, EC950941_RS0120540, WP_001199376.1, EC950941_RS0122015, EC950941_RS0102320, EC950941_RS0106400, WP_000151734.1, EC950941_RS0114515, WP_001170701.1, EC950941_RS0116790, EC950941_RS0116675, EC950941_RS0101425, WP_000603518.1, EC950941_RS0120535, EC950941_RS0112730, WP_000853969.1, WP_000635545.1, WP_001295424.1, EC950941_RS0122020, WP_000187441.1, EC950941_RS0105070, WP_000013588.1, EC950941_RS0120320, EC950941_RS0114040, EC950941_RS0105630, WP_000848214.1, WP_000527751.1, WP_000208220.1, WP_000438591.1, EC950941_RS0105625, WP_001274680.1, EC950941_RS0106045, 869674.3.109_38.peg, WP_000888668.1, WP_001170846.1, EC950941_RS0106395, WP_000144052.1, EC950941_RS0103540, WP_000854624.1, EC950941_RS0113895, WP_000704804.1, EC950941_RS0116690, EC950941_RS0101620, WP_001149592.1, WP_000790009.1, EC950941_RS0104190

Subsystem: Pentose and glucuronate interconversions